AGORA2 Streptococcus parauberis KRS 02083: Phenylalanine metabolism
Organism: Streptococcus parauberis KRS 02083
12 reactions and 18 genes.

1. 3,4-Dihydroxy-L-phenylalanine:2-oxoglutarate aminotransferase (DHPHEOGAT)
   2 L-dopa + 2 2-Oxoglutarate ⇌ 2 3-(4-hydroxyphenyl)pyruvate + 2 L-glutamate + O2  (cytosol)
   Genes: WP_003106251.1

2. Phenylalanine Transaminase (PHETA1), EC 2.6.1.1, 2.6.1.42, 2.6.1.5, 2.6.1.57, 2.6.1.58, 2.6.1.9
   2-Oxoglutarate + L-phenylalanine ⇌ L-glutamate + keto-phenylpyruvate  (cytosol)
   Genes: 1207545.3.138_21.peg or 1207545.3.2175_18.peg or 1207545.3.287_21.peg

3. 3-dehydroquinate dehydratase, irreversible (DHQTi), EC 4.2.1.10
   3-Dehydroquinate → 3-Dehydroshikimate + H2O  (cytosol)
   Genes: (SPJ1_RS00515 or SPJ1_RS06645) or WP_003106114.1

4. shikimate dehydrogenase (SHK3Dr), EC 1.1.1.25
   3-Dehydroshikimate + H+ + NADPH ⇌ NADP+ + Shikimate  (cytosol)
   Genes: SPJ1_RS06630 or WP_004234950.1

5. shikimate kinase (SHKK), EC 2.7.1.71
   ATP + Shikimate → ADP + H+ + Shikimate 5-phosphate  (cytosol)
   Genes: 1207545.3.960_1.peg

6. 3-phosphoshikimate 1-carboxyvinyltransferase (PSCVT), EC 2.5.1.19
   Phosphoenolpyruvate + Shikimate 5-phosphate ⇌ 5-O-(1-Carboxyvinyl)-3-phosphoshikimate + phosphate  (cytosol)
   Genes: 1207545.3.959.peg

7. chorismate synthase (CHORS), EC 4.2.3.5
   5-O-(1-Carboxyvinyl)-3-phosphoshikimate → chorismate + phosphate  (cytosol)
   Genes: 1207545.3.107_9.peg

8. chorismate mutase (CHORM), EC 5.4.99.5
   chorismate → Prephenate  (cytosol)
   Genes: 1207545.3.262_10.peg

9. L-arogenate:2-oxoglutarate aminotransferase (LARGNAT), EC 2.6.1.57
   L-Arogenate + Oxaloacetate ⇌ L-aspartate + Prephenate  (cytosol)
   Genes: 1207545.3.138_21.peg or 1207545.3.2175_18.peg or 1207545.3.287_21.peg

10. L-Phenylalanine Carboxy-Lyase (PHYCBOXL), EC 4.1.1.28, 4.1.1.53
   H+ + L-phenylalanine → CO2 + 2-phenylethanamine  (cytosol)
   Genes: SPJ1_RS01520 or WP_004234543.1

11. L-Phenylalanine ammonia-lyase (PhAL)
   L-phenylalanine ⇌ trans-Cinnamate + Ammonium  (cytosol)
   Genes: SPJ1_RS01595 or WP_004234562.1

12. Phenylacetaldehyde:NAD+ Oxidoreductase Phenylalanine Metabolism Styrene Degradation (r0545), EC 1.2.1.5
   H2O + NAD+ + phenylacetaldehyde → 2 H+ + NADH + phenylacetate  (cytosol)
   Genes: WP_003108111.1

Genes: 1207545.3.262_10.peg, 1207545.3.107_9.peg, WP_003106251.1, SPJ1_RS00515, SPJ1_RS06645, WP_003106114.1, 1207545.3.138_21.peg, 1207545.3.2175_18.peg, 1207545.3.287_21.peg, SPJ1_RS01520, WP_004234543.1, 1207545.3.959.peg, SPJ1_RS01595, WP_004234562.1, SPJ1_RS06630, WP_004234950.1, 1207545.3.960_1.peg, WP_003108111.1